blankName (kaist-sbml/BtaSBML2964): Nucleotide metabolism
Organism: Homo sapiens
125 reactions and 162 genes.

1. MAR03965, EC 3.6.1.23
   dUDP + H2O → dUMP + H+ + Pi  (cytosol)
   Genes: DUT
   Rhea 64973, 64972; MetaNetX MNXR101932

2. ATP:dUMP phosphotransferase, EC 2.7.4.9
   ADP + dUDP ⇌ ATP + dUMP  (cytosol)
   Genes: DTYMK
   Rhea 30658, 30655; KEGG R02098; MetaNetX MNXR105160

3. ATP diphosphohydrolase (diphosphate-forming), EC 3.6.1.19
   ATP + H2O → AMP + H+ + PPi  (mitochondria)
   Genes: ITPA or ENPP3
   Rhea 14246, 14245; KEGG R00087

4. ADP phosphohydrolase, EC 3.6.1.5
   ADP + H2O → AMP + H+ + Pi  (extracellular)
   Genes: ENTPD1 or ENTPD3 or ENTPD8
   Evidence: PMID 11278936
   Rhea 61437, 61436; KEGG R00122; MetaNetX MNXR96129

5. ATP:CMP phosphotransferase, EC 2.7.4.14
   ADP + CDP ⇌ ATP + CMP  (mitochondria)
   Genes: CMPK2 or CMPK1
   Evidence: PMID 10462544, 11912132, 132087, 7581800, 8867780
   Rhea 11603, 11600; KEGG R00512; MetaNetX MNXR97047

6. ATP:thymidine 5'-phosphotransferase, EC 2.7.1.21
   ATP + thymidine → ADP + dTMP + H+  (cytosol)
   Genes: TK1
   Evidence: PMID 1063125, 14519855, 3457791
   Rhea 19130, 19129; KEGG R01567; MetaNetX MNXR104885

7. UTP phosphohydrolase, EC 3.6.1.39, 3.6.1.5
   H2O + UTP → H+ + Pi + UDP  (extracellular)
   Genes: ENTPD1 or ENTPD3 or ENTPD8
   Evidence: PMID 15652174, 16752921, 17095758
   Rhea 64901, 64900; KEGG R00159; MetaNetX MNXR101933

8. ATP:adenosine 5'-phosphotransferase
   adenosine + ATP → ADP + AMP + H+  (mitochondria)
   Genes: ADK or DCK
   Rhea 20825, 20824; KEGG R00185; MetaNetX MNXR95456

9. GTP phosphohydrolase, EC 3.6.5.1, 3.6.5.2, 3.6.5.3, 3.6.5.4, 3.6.5.5, 3.6.5.6
   GTP + H2O → GDP + H+ + Pi  (extracellular)
   Genes: ENTPD2 or DNM2 or DNM1L or EEF1A2 or DNM1 or ENTPD1 or EFL1 or EEF1A1 or GFM2 or EEF2 or ENTPD3 or GFM1 or CANT1 or TUFM or ENTPD5 or ENTPD8 or ENTPD7 or ENTPD6 or DNM3
   Evidence: PMID 15652174, 16752921, 17095758
   Rhea 19670, 19669; KEGG R00335; MetaNetX MNXR102043

10. ATP:cytidine 5'-phosphotransferase, EC 2.7.1.48
   ATP + cytidine → ADP + CMP + H+  (cytosol)
   Genes: UCK1 or UCK2 or UCKL1
   Evidence: PMID 132087, 64250
   Rhea 24675, 24674; KEGG R00513; MetaNetX MNXR97041

11. ATP:sulfate adenylyltransferase, EC 2.7.7.4
   ATP + H+ + sulfate → adenylyl sulfate + PPi  (cytosol)
   Genes: PAPSS1 or PAPSS2
   Evidence: PMID 10679223
   KEGG R00529; MetaNetX MNXR104240

12. ATP:adenylylsulfate 3'-phosphotransferase, EC 2.7.1.25
   adenylyl sulfate + ATP → ADP + H+ + PAPS  (cytosol)
   Genes: PAPSS1 or PAPSS2
   Evidence: PMID 10679223, 11931637
   KEGG R00509; MetaNetX MNXR95159

13. IDP phosphohydrolase, EC 3.6.1.5, 3.6.1.6
   H2O + IDP → H+ + IMP + Pi  (extracellular)
   Genes: ENTPD2 or ENTPD1 or ENTPD3 or CANT1 or ENTPD5 or ENTPD8 or ENTPD7 or ENTPD6 or NUDT16 or ENTPD4
   Evidence: PMID 15652174, 16752921, 17095758
   Rhea 35208, 35207; KEGG R00961; MetaNetX MNXR100807

14. 5,6-dihydrouracil:NAD+ oxidoreductase, EC 1.3.1.1
   5,6-Dihydrouracil + NAD+ ⇌ H+ + NADH + uracil  (cytosol)
   Evidence: PMID 1260500
   Rhea 20192, 20189; KEGG R00977; MetaNetX MNXR97816

15. deoxyuridine:orthophosphate 2-deoxy-D-ribosyltransferase, EC 2.4.2.3
   2-deoxy-D-ribose-1-phosphate + uracil ⇌ deoxyuridine + Pi  (cytosol)
   Genes: UPP2 or UPP1
   Evidence: PMID 14038100, 14156740, 6198074, 7838140
   KEGG R02484; MetaNetX MNXR97818

16. ATP:deoxyuridine 5'-phosphotransferase, EC 2.7.1.21
   ATP + deoxyuridine → ADP + dUMP + H+  (cytosol)
   Genes: TK1
   Evidence: PMID 1063125, 16630572, 3457791
   KEGG R02099; MetaNetX MNXR97817

17. ATP:thymidine 5'-phosphotransferase, EC 2.7.1.21
   ATP + thymidine → ADP + dTMP + H+  (mitochondria)
   Genes: TK2 or TK1
   Evidence: PMID 1063125, 14519855, 3457791
   Rhea 19130, 19129; KEGG R01567; MetaNetX MNXR104885

18. dCDP nucleotidohydrolase, EC 3.6.1.12
   dCDP + H2O → dCMP + H+ + Pi  (cytosol)
   Genes: DCTPP1
   Evidence: PMID 6121703
   Rhea 64953, 64952; KEGG R01667; MetaNetX MNXR101930

19. dCMP aminohydrolase, EC 3.5.4.12
   dCMP + H2O → dUMP + NH3  (cytosol)
   Genes: DCTD
   Evidence: PMID 8448179
   Rhea 22925, 22924; KEGG R01663; MetaNetX MNXR97185

20. MAR08450, EC 2.7.4.14
   dCDP + dGDP ⇌ dCMP + dGTP  (cytosol)
   Genes: CMPK1
   MetaNetX MNXR97049

21. MAR08452, EC 2.7.4.14
   2 dCDP ⇌ dCMP + dCTP  (cytosol)
   Genes: CMPK1
   MetaNetX MNXR97050

22. MAR08454, EC 2.7.4.14
   dADP + dCDP ⇌ dATP + dCMP  (cytosol)
   Genes: CMPK1
   MetaNetX MNXR97051

23. MAR07802, EC 2.7.4.3
   2 dADP ⇌ dAMP + dATP  (cytosol)
   Genes: AK5
   MetaNetX MNXR95454

24. MAR07869, EC 2.7.4.14
   dADP + UDP ⇌ dATP + UMP  (cytosol)
   Genes: CMPK1
   MetaNetX MNXR105122

25. MAR08469, EC 2.7.4.14
   CDP + dADP ⇌ CMP + dATP  (cytosol)
   Genes: CMPK1
   MetaNetX MNXR97059

26. MAR07863, EC 2.7.4.14
   CDP + UDP ⇌ CTP + UMP  (cytosol)
   Genes: CMPK1
   MetaNetX MNXR105119

27. MAR08463, EC 2.7.4.14
   CDP + dCDP ⇌ CTP + dCMP  (cytosol)
   Genes: CMPK1
   MetaNetX MNXR97056

28. MAR08465, EC 2.7.4.14
   2 CDP ⇌ CMP + CTP  (cytosol)
   Genes: CMPK1
   MetaNetX MNXR96876

29. MAR08456, EC 2.7.4.14
   dCDP + UDP ⇌ dCMP + UTP  (cytosol)
   Genes: CMPK1
   MetaNetX MNXR97052

30. MAR08461, EC 2.7.4.3
   dCDP + GDP ⇌ dCMP + GTP  (cytosol)
   Genes: AK5
   MetaNetX MNXR97057

31. MAR07865, EC 2.7.4.14
   2 UDP ⇌ UMP + UTP  (cytosol)
   Genes: CMPK1
   MetaNetX MNXR105120

32. MAR07867, EC 2.7.4.14
   GDP + UDP ⇌ GTP + UMP  (cytosol)
   Genes: CMPK1
   MetaNetX MNXR105121

33. MAR07871, EC 2.7.4.14
   dCDP + UDP ⇌ dCTP + UMP  (cytosol)
   Genes: CMPK1
   MetaNetX MNXR105123

34. MAR08471, EC 2.7.4.14
   CDP + dCDP ⇌ CMP + dCTP  (cytosol)
   Genes: CMPK1
   MetaNetX MNXR97060

35. MAR07873, EC 2.7.4.14
   dGDP + UDP ⇌ dGTP + UMP  (cytosol)
   Genes: CMPK1
   MetaNetX MNXR105124

36. MAR08448, EC 2.7.4.14
   CDP + dGDP ⇌ CMP + dGTP  (cytosol)
   Genes: CMPK1
   MetaNetX MNXR97048

37. MAR08467, EC 2.7.4.14
   CDP + UDP ⇌ CMP + UTP  (cytosol)
   Genes: CMPK1
   MetaNetX MNXR97058

38. ATP:deoxyguanosine 5'-phosphotransferase, EC 2.7.1.113
   ATP + deoxyguanosine → ADP + dGMP + H+  (mitochondria)
   Genes: DGUOK or DCK
   Evidence: PMID 15748706
   KEGG R01967; MetaNetX MNXR97323

39. MAR08481
   dADP + dGDP ⇌ dATP + dGMP  (mitochondria)
   MetaNetX MNXR97324

40. ATP:deoxyadenosine 5'-phosphotransferase, EC 2.7.1.76
   ATP + deoxyadenosine → ADP + dAMP + H+  (cytosol)
   Genes: ADA or DCK
   Evidence: PMID 11812127, 202960
   KEGG R02089; MetaNetX MNXR97079

41. 10-formyltetrahydrofolate:5'-phosphoribosylglycinamide formyltransferase, EC 2.1.2.2
   10-formyl-THF + GAR → H+ + N-formyl-GAR + THF  (cytosol)
   Genes: GART
   Evidence: PMID 11381136, 4084560, 9265631
   KEGG R04325; MetaNetX MNXR99623

42. Guanosine aminohydrolase, EC 3.5.4.15
   guanosine + H2O → NH3 + xanthosine  (cytosol)
   Evidence: PMID 10348987, 14725335
   KEGG R02145; MetaNetX MNXR105466

43. MAR07162, EC 2.7.7.8
   Pi + RNA → 0.18 ADP + 0.3 CDP + 0.34 GDP + 0.18 UDP  (cytosol)
   Genes: (POLR3G or POLR3GL) and (PAPOLA or PAPOLG or TENT2 or PAPOLB) and (TUT7 or TUT4 or TUT1) and POLR2J and POLR3B and POLR2B and POLR3E and POLR1H and POLR1A and POLR2E and POLRMT and POLR2F and POLR3H and POLR2C and POLR2I and MTPAP and POLR1B and POLR3F and POLR1E and POLR2D and POLR2K and POLR3A and POLR3K and POLR2H and POLR2G and POLR3D and POLR1C and POLR2L and POLR2A and POLR3C and POLR1D

44. MAR03967, EC 2.7.4.14
   CDP + GDP ⇌ CMP + GTP  (cytosol)
   Genes: CMPK1
   MetaNetX MNXR97056

45. ATP:CMP phosphotransferase, EC 2.7.4.14, 2.7.4.25
   ADP + CDP ⇌ ATP + CMP  (cytosol)
   Genes: CMPK1
   Evidence: PMID 10462544, 11912132, 132087, 7581800, 8867780
   Rhea 11603, 11600; KEGG R00512; MetaNetX MNXR97047

46. MAR07164, EC 3.1.11.2
   H2O + RNA → 0.18 AMP + 0.3 CMP + 0.34 GMP + H+ + 0.18 UMP  (cytosol)
   Genes: (RAD1 and RAD9A) or ATRIP or TREX2 or TREX1

47. adenosine 5'-monophosphate phosphohydrolase, EC 3.1.3.5
   AMP + H2O → adenosine + Pi  (lysosome)
   Genes: NT5C2 or NT5C1A or NT5C3A [LOC534181] or NT5C or NT5E or NT5C3B or NT5C1B or NT5M
   Rhea 29376, 29375; KEGG R00183; MetaNetX MNXR102037

48. uridine 5'-monophosphate phosphohydrolase, EC 3.1.3.5
   H2O + UMP → Pi + uridine  (lysosome)
   Genes: NT5C2 or NT5C1A or NT5C3A [LOC534181] or NT5C or NT5E or NT5C3B or NT5C1B or NT5M
   Rhea 29360, 29359; KEGG R00963; MetaNetX MNXR102032

49. cytidine-5'-monophosphate phosphohydrolase, EC 3.1.3.5
   CMP + H2O → cytidine + Pi  (lysosome)
   Genes: NT5C2 or NT5C1A or NT5C3A [LOC534181] or NT5C or NT5E or NT5C3B or NT5C1B or NT5M or NT5C3A
   Rhea 29368, 29367; KEGG R00511; MetaNetX MNXR102034

50. thymidylate 5'-phosphohydrolase, EC 3.1.3.-
   dTMP + H2O → Pi + thymidine  (lysosome)
   Genes: NT5C2 or NT5C1A or NT5C3A [LOC534181] or NT5C or NT5E or NT5C3B or NT5C1B or NT5M or HDDC2
   Rhea 11081, 11080; KEGG R01569; MetaNetX MNXR102035

51. guanosine 5'-monophosphate phosphohydrolase, EC 3.1.3.5
   GMP + H2O → guanosine + Pi  (lysosome)
   Genes: NT5C2 or NT5C1A or NT5C3A [LOC534181] or NT5C or NT5E or NT5C3B or NT5C1B or NT5M
   Rhea 27715, 27714; KEGG R01227; MetaNetX MNXR100381

52. MAR07800, EC 2.7.4.3
   ADP + GDP ⇌ AMP + GTP  (cytosol)
   Genes: AK5
   Rhea 29866, 29863; MetaNetX MNXR95452

53. MAR07801, EC 2.7.4.10
   ADP + GDP ⇌ AMP + GTP  (mitochondria)
   Genes: AK3
   Rhea 29866, 29863; MetaNetX MNXR95452

54. MAR07866, EC 2.7.4.14
   2 UDP ⇌ UMP + UTP  (nucleus)
   Genes: CMPK1
   MetaNetX MNXR105120

55. MAR07864, EC 2.7.4.14
   CDP + UDP ⇌ CTP + UMP  (nucleus)
   Genes: CMPK1
   MetaNetX MNXR105119

56. nucleoside-triphosphate:RNA nucleotidyltransferase (DNA-directed), EC 2.7.7.6, 2.7.7.19, 2.7.7.52
   0.18 ATP + 0.3 CTP + 0.34 GTP + 0.18 UTP → PPi + RNA  (nucleus)
   Genes: (POLR3G or POLR3GL) and (PAPOLA or PAPOLG or TENT2 or PAPOLB) and (TUT7 or TUT4 or TUT1) and POLR2J and POLR3B and POLR2B and POLR3E and POLR1H and POLR1A and POLR2E and POLRMT and POLR2F and POLR3H and POLR2C and POLR2I and MTPAP and POLR1B and POLR3F and POLR1E and POLR2D and POLR2K and POLR3A and POLR3K and POLR2H and POLR2G and POLR3D and POLR1C and POLR2L and POLR2A and POLR3C and POLR1D
   KEGG R00444

57. ATP:CDP phosphotransferase, EC 2.7.4.6
   ADP + CTP ⇌ ATP + CDP  (nucleus)
   Genes: NME1 or NME2 or NME7 or NME4 or NME3 or NME6
   Rhea 25240, 25237; KEGG R00570; MetaNetX MNXR101936

58. MAR08449, EC 2.7.4.14
   CDP + dGDP ⇌ CMP + dGTP  (nucleus)
   Genes: CMPK1
   MetaNetX MNXR97049

59. Deoxynucleoside triphosphate:DNA deoxynucleotidyltransferase, EC 2.7.7.7
   0.3 dATP + 0.2 dCTP + 0.2 dGTP + 0.3 dTTP → DNA + PPi  (nucleus)
   Genes: (POLE4 and POLE3) or (POLD1 and POLD3 and POLD2 and POLD4) or (POLA2 and POLA1) or (POLA2 and POLD1 and POLD3 and POLE2 and POLA1 and POLD2 and POLE4 and POLE3 and POLD4 and POLE) or REV3L or POLQ or POLB or POLI or RFC5 or TENT4A or POLK or POLM or POLN or MYBBP1A or POLG or POLL or POLH or POLG2
   KEGG R00379

60. MAR07163, EC 3.1.11.2
   DNA + H2O → 0.3 dAMP + 0.2 dCMP + 0.2 dGMP + 0.3 dTMP + H+  (nucleus)
   Genes: (RAD1 and RAD9A) or ATRIP or TREX2 or TREX1

61. MAR08451, EC 2.7.4.14
   dCDP + dGDP ⇌ dCMP + dGTP  (nucleus)
   Genes: CMPK1
   MetaNetX MNXR97050

62. MAR08453, EC 2.7.4.14
   2 dCDP ⇌ dCMP + dCTP  (nucleus)
   Genes: CMPK1
   MetaNetX MNXR97051

63. MAR08455, EC 2.7.4.14
   dADP + dCDP ⇌ dATP + dCMP  (nucleus)
   Genes: CMPK1
   MetaNetX MNXR97052

64. MAR07870, EC 2.7.4.14
   dADP + UDP ⇌ dATP + UMP  (nucleus)
   Genes: CMPK1
   MetaNetX MNXR105122

65. ATP:dADP phosphotransferase, EC 2.7.4.6
   ADP + dATP ⇌ ATP + dADP  (nucleus)
   Genes: NME1 or NME2 or NME7 or NME4 or NME3 or NME6
   Rhea 27677, 27674; KEGG R01137; MetaNetX MNXR101940

66. MAR08470, EC 2.7.4.14
   CDP + dADP ⇌ CMP + dATP  (nucleus)
   Genes: CMPK1
   MetaNetX MNXR97060

67. MAR07868, EC 2.7.4.14
   GDP + UDP ⇌ GTP + UMP  (nucleus)
   Genes: CMPK1
   MetaNetX MNXR105121

68. MAR07872, EC 2.7.4.14
   dCDP + UDP ⇌ dCTP + UMP  (nucleus)
   Genes: CMPK1
   MetaNetX MNXR105123

69. ATP:dCDP phosphotransferase, EC 2.7.4.6
   ADP + dCTP ⇌ ATP + dCDP  (nucleus)
   Genes: NME1 or NME2 or NME7 or NME4 or NME3 or NME6
   Rhea 27681, 27678; KEGG R02326; MetaNetX MNXR101939

70. MAR08457, EC 2.7.4.14
   dCDP + UDP ⇌ dCMP + UTP  (nucleus)
   Genes: CMPK1
   MetaNetX MNXR97047

71. ATP:dCMP phosphotransferase, EC 2.7.4.14
   ADP + dCDP ⇌ ATP + dCMP  (nucleus)
   Genes: CMPK1
   Rhea 25097, 25094; KEGG R01665; MetaNetX MNXR97056

72. MAR08460, EC 2.7.4.14
   CDP + dCDP ⇌ CTP + dCMP  (nucleus)
   Genes: CMPK1
   MetaNetX MNXR97057

73. MAR08466, EC 2.7.4.14
   2 CDP ⇌ CMP + CTP  (nucleus)
   Genes: CMPK1
   MetaNetX MNXR97058

74. MAR08462, EC 2.7.4.14
   dCDP + GDP ⇌ dCMP + GTP  (nucleus)
   Genes: CMPK1
   MetaNetX MNXR97054

75. ATP:deoxycitidine 5'-phosphotransferase, EC 2.7.1.74
   ADP + dCMP + H+ ⇌ ATP + deoxycytidine  (nucleus)
   Genes: DCK
   KEGG R01666; MetaNetX MNXR97184

76. MAR08479, EC 2.7.1.74
   dCMP + H+ + UDP ⇌ deoxycytidine + UTP  (nucleus)
   Genes: DCK
   MetaNetX MNXR97185

77. deoxycytidine aminohydrolase, EC 3.5.4.5
   deoxycytidine + H2O → deoxyuridine + NH3  (nucleus)
   Genes: AICDA
   KEGG R02485; MetaNetX MNXR97208

78. ATP:UDP phosphotransferase, EC 2.7.4.6
   ADP + UTP ⇌ ATP + UDP  (nucleus)
   Genes: NME1 or NME2 or NME7 or NME4 or NME3 or NME6
   Rhea 25101, 25098; KEGG R00156; MetaNetX MNXR101935

79. MAR08468, EC 2.7.4.14
   CDP + UDP ⇌ CMP + UTP  (nucleus)
   Genes: CMPK1
   MetaNetX MNXR97059

80. MAR08472, EC 2.7.4.14
   CDP + dCDP ⇌ CMP + dCTP  (nucleus)
   Genes: CMPK1

81. MAR07874, EC 2.7.4.14
   dGDP + UDP ⇌ dGTP + UMP  (nucleus)
   Genes: CMPK1
   MetaNetX MNXR105124

82. ATP:dGDP phosphotransferase, EC 2.7.4.6
   ADP + dGTP ⇌ ATP + dGDP  (nucleus)
   Genes: NME1 or NME2 or NME7 or NME4 or NME3 or NME6
   Rhea 27693, 27690; KEGG R01857; MetaNetX MNXR96118

83. ATP:UMP phosphotransferase, EC 2.7.4.14
   ADP + UDP ⇌ ATP + UMP  (nucleus)
   Genes: CMPK1
   Rhea 24403, 24400; KEGG R00158; MetaNetX MNXR105118

84. ATP:CMP phosphotransferase, EC 2.7.4.14
   ADP + CDP ⇌ ATP + CMP  (nucleus)
   Genes: CMPK1
   Rhea 11603, 11600; KEGG R00512; MetaNetX MNXR97053

85. MAR08464, EC 2.7.4.14
   CDP + GDP ⇌ CMP + GTP  (nucleus)
   Genes: CMPK1
   MetaNetX MNXR96876

86. ATP:UMP phosphotransferase, EC 2.7.4.14
   ADP + UDP ⇌ ATP + UMP  (mitochondria)
   Genes: CMPK2 or CMPK1
   Rhea 24403, 24400; KEGG R00158; MetaNetX MNXR105118

87. uridine 5'-monophosphate phosphohydrolase
   H2O + UMP → Pi + uridine  (mitochondria)
   Genes: NT5C2 or NT5C1A or NT5C3A [LOC534181] or NT5C or NT5E or NT5C3B or NT5C1B or NT5M
   Rhea 29360, 29359; KEGG R00963; MetaNetX MNXR102032

88. ATP:dIDP phosphotransferase, EC 2.7.4.6
   ADP + dITP ⇌ ATP + dIDP  (cytosol)
   Genes: NME3 or NME4 or NME5 or NME7 or NME6 or NME1 or NME2
   Rhea 30942, 30939; KEGG R03530; MetaNetX MNXR101934

89. MAR07879, EC 3.6.1.19
   dITP + H2O → dIMP + H+ + PPi  (cytosol)
   Genes: ITPA
   Rhea 28343, 28342; MetaNetX MNXR102050

90. MAR07880, EC 3.1.3.-
   dIMP + H2O → deoxyinosine + Pi  (cytosol)
   Genes: NT5C
   MetaNetX MNXR102031

91. ATP:dIDP phosphotransferase, EC 2.7.4.6
   ADP + dITP ⇌ ATP + dIDP  (nucleus)
   Genes: NME1 or NME2 or NME7 or NME4 or NME3 or NME6
   Rhea 30942, 30939; KEGG R03530; MetaNetX MNXR101934

92. ATP:GDP phosphotransferase, EC 2.7.4.6
   ADP + GTP ⇌ ATP + GDP  (nucleus)
   Genes: NME1 or NME2 or NME7 or NME4 or NME3 or NME6
   Rhea 27689, 27686; KEGG R00330; MetaNetX MNXR96119

93. ATP:UDP phosphotransferase, EC 2.7.4.6
   ADP + UTP ⇌ ATP + UDP  (mitochondria)
   Genes: NME3 or NME4 or NME5 or NME7 or AK9 or NME6 or NME1 or NME2
   Rhea 25101, 25098; KEGG R00156; MetaNetX MNXR101935

94. ATP:dTDP phosphotransferase, EC 2.7.4.6
   ADP + dTTP ⇌ ATP + dTDP  (mitochondria)
   Genes: NME3 or NME4 or NME5 or NME7 or AK9 or NME6 or NME1 or NME2
   Rhea 27685, 27682; KEGG R02093; MetaNetX MNXR101937

95. ATP:dTDP phosphotransferase, EC 2.7.4.6
   ADP + dTTP ⇌ ATP + dTDP  (nucleus)
   Genes: NME1 or NME2 or NME7 or NME4 or NME3 or NME6
   Rhea 27685, 27682; KEGG R02093; MetaNetX MNXR101937

96. ATP:dUDP phosphotransferase, EC 2.7.4.6
   ADP + dUTP ⇌ ATP + dUDP  (nucleus)
   Genes: NME1 or NME2 or NME7 or NME4 or NME3 or NME6
   Rhea 28585, 28582; KEGG R02331; MetaNetX MNXR101938

97. ATP:dCDP phosphotransferase, EC 2.7.4.6
   ADP + dCTP ⇌ ATP + dCDP  (mitochondria)
   Genes: NME3 or NME4 or NME5 or NME7 or AK9 or NME6 or NME1 or NME2
   Rhea 27681, 27678; KEGG R02326; MetaNetX MNXR101939

98. ATP:IDP phosphotransferase, EC 2.7.4.6
   ADP + ITP ⇌ ATP + IDP  (nucleus)
   Genes: NME1 or NME2 or NME7 or NME4 or NME3 or NME6
   Rhea 30350, 30347; KEGG R00722; MetaNetX MNXR101941

99. ATP:dIDP phosphotransferase, EC 2.7.4.6
   ADP + dITP ⇌ ATP + dIDP  (mitochondria)
   Genes: NME3 or NME4 or NME5 or NME7 or AK9 or NME6 or NME1 or NME2
   Rhea 30942, 30939; KEGG R03530; MetaNetX MNXR101934

100. ATP:IDP phosphotransferase, EC 2.7.4.6
   ADP + ITP ⇌ ATP + IDP  (mitochondria)
   Genes: NME3 or NME4 or NME5 or NME7 or AK9 or NME6 or NME1 or NME2
   Rhea 30350, 30347; KEGG R00722; MetaNetX MNXR101941

101. Guanosine 3',5'-cyclic phosphate 5'-nucleotidohydrolase, EC 3.1.4.35
   cGMP + H2O → GMP + H+  (nucleus)
   Genes: PDE4A or PDE8A or PDE6C or PDE4C or PDE10A or PDE8B or PDE4D or PDE1A or PDE1B or PDE11A or PDE6A or PDE6B or IL18BP or PDE5A or PDE6H or PDE3B or PDE1C or PDE6D or PDE9A or PDE7B or PDE3A or PDE4B or PDE6G or PDE2A or PDE7A
   KEGG R01234; MetaNetX MNXR100078

102. Guanosine 3',5'-cyclic phosphate 5'-nucleotidohydrolase, EC 3.1.4.17
   cGMP + H2O → GMP + H+  (Golgi apparatus)
   Genes: PDE4A or PDE8A or PDE6C or PDE4C or PDE10A or PDE8B or PDE4D or PDE1A or PDE1B or PDE11A or PDE6A or PDE6B or IL18BP or PDE5A or PDE6H or PDE3B or PDE1C or PDE6D or PDE9A or PDE7B or PDE3A or PDE4B or PDE6G or PDE2A or PDE7A
   KEGG R01234; MetaNetX MNXR100078

103. adenosine 3',5'-phosphate 5'-nucleotidohydrolase, EC 3.1.4.17
   cAMP + H2O → AMP + H+  (Golgi apparatus)
   Genes: PDE4A or PDE8A or PDE6C or PDE4C or PDE10A or PDE8B or PDE4D or PDE1A or PDE1B or PDE11A or PDE6A or PDE6B or IL18BP or PDE5A or PDE6H or PDE3B or PDE1C or PDE6D or PDE9A or PDE7B or PDE3A or PDE4B or PDE6G or PDE2A or PDE7A
   KEGG R00191; MetaNetX MNXR95886

104. ADP-glucose glucose-1-phosphohydrolase, EC 3.6.1.13
   ADP-glucose + H2O → AMP + glucose-1-phosphate + 2 H+  (cytosol)
   Genes: NUDT5 or ADPRM or NUDT9
   KEGG R00951; MetaNetX MNXR95478

105. ADPmannose sugarphosphohydrolase, EC 3.6.1.13
   ADP-mannose + H2O → AMP + 2 H+ + mannose-1-phosphate  (cytosol)
   Genes: NUDT5 or ADPRM or NUDT9
   KEGG R02677; MetaNetX MNXR95479

106. ATP:cytidine 5'-phosphotransferase
   ATP + cytidine → ADP + CMP + H+  (mitochondria)
   Genes: UCK1 or UCK2 or UCKL1
   Rhea 24675, 24674; KEGG R00513; MetaNetX MNXR97039

107. Cytidine aminohydrolase, EC 3.5.4.5
   cytidine + H2O → NH3 + uridine  (nucleus)
   Genes: AICDA
   KEGG R01878; MetaNetX MNXR97043

108. deoxyadenosine aminohydrolase, EC 3.5.4.4
   deoxyadenosine + H2O → deoxyinosine + NH3  (extracellular)
   Genes: ADA
   KEGG R02556; MetaNetX MNXR97079

109. ATP diphosphohydrolase (phosphate-forming), EC 3.6.1.5, 3.6.1.6, 3.6.1.42
   ATP + 2 H2O → AMP + 2 H+ + 2 Pi  (extracellular)
   Genes: ENTPD2 or ENTPD1 or ENTPD3 or CANT1 or ENTPD5 or ENTPD8 or ENTPD7 or ENTPD6
   Rhea 20989, 20988; KEGG R00085; MetaNetX MNXR96128

110. ATP:deoxycitidine 5'-phosphotransferase
   ADP + dCMP + H+ ⇌ ATP + deoxycytidine  (mitochondria)
   Genes: DCK
   KEGG R01666; MetaNetX MNXR95433

111. NADPH:oxidized-thioredoxin oxidoreductase, EC 1.8.1.9
   H+ + NADPH + oxidized thioredoxin → NADP+ + thioredoxin  (mitochondria)
   Genes: TXNRD2 or TXNRD3 or TXNRD1
   KEGG R02016; MetaNetX MNXR104766

112. dUTP nucleotidohydrolase, EC 3.6.1.23
   dUTP + H2O → dUMP + H+ + PPi  (nucleus)
   Genes: DUT
   Rhea 10249, 10248; KEGG R02100; MetaNetX MNXR97869

113. ATP:inosine 5'-phosphotransferase
   ATP + inosine → ADP + H+ + IMP  (mitochondria)
   Rhea 21141, 21140; KEGG R01131; MetaNetX MNXR100845

114. UDP phosphohydrolase, EC 3.6.1.6
   H2O + UDP → H+ + Pi + UMP  (Golgi apparatus)
   Genes: CANT1 or ENTPD7 or ENTPD6 or ENTPD3 or ENTPD8 or ENTPD4 or ENTPD5
   Rhea 64877, 64876; KEGG R00155; MetaNetX MNXR101931

115. adenosine:phosphate alpha-D-ribosyltransferase, EC 2.4.2.1
   adenosine + Pi ⇌ adenine + ribose-1-phosphate  (cytosol)
   Genes: PNP
   KEGG R01561; MetaNetX MNXR103343

116. uridine 5'-monophosphate phosphohydrolase, EC 3.1.3.5
   H2O + UMP → Pi + uridine  (extracellular)
   Genes: NT5C3A [LOC534181] or NT5E or NT5C1B
   Rhea 29360, 29359; KEGG R00963; MetaNetX MNXR102032

117. XTP pyrophosphohydrolase, EC 3.6.1.19
   H2O + XTP → H+ + PPi + xanthosine-5-phosphate  (cytosol)
   Genes: ITPA
   KEGG R02720; MetaNetX MNXR102051

118. Inosine 5'-triphosphate pyrophosphohydrolase, EC 3.6.1.19
   H2O + ITP → H+ + IMP + PPi  (cytosol)
   Genes: ITPA
   Rhea 29400, 29399; KEGG R00720; MetaNetX MNXR102056

119. 2'-deoxycytidine 5'-monophosphate phosphohydrolase, EC 3.1.3.2
   dCMP + H2O → deoxycytidine + Pi  (lysosome)
   Genes: ACP2 or NT5C1B or HDDC2
   KEGG R01664; MetaNetX MNXR102033

120. 2'-deoxyadenosine 5'-monophosphate phosphohydrolase, EC 3.1.3.2
   dAMP + H2O → deoxyadenosine + Pi  (lysosome)
   Genes: ACP2 or NT5C1B or HDDC2
   KEGG R02088; MetaNetX MNXR102036

121. 2'-deoxyguanosine 5'-monophosphate phosphohydrolase, EC 3.1.3.2
   dGMP + H2O → deoxyguanosine + Pi  (lysosome)
   Genes: ACP2 or NT5C1B or HDDC2
   KEGG R01968; MetaNetX MNXR102038

122. ADPribose Diphosphatase, Mitochondrial, EC 3.6.1.13
   H2O + ADP-ribose → AMP + 2 H+ + ribose-5-phosphate  (mitochondria)
   Genes: NUDT9
   Evidence: PMID 12427752, 12948489, 15347676
   MetaNetX MNXR95480

123. ATP:dUMP phosphotransferase, EC 2.7.4.4, 2.7.4.9
   ATP + dUMP → ADP + dUDP  (mitochondria)
   Genes: DTYMK
   Evidence: PMID 13363863, 13363863
   Rhea 30656, 30655; KEGG R02098; MetaNetX MNXR105160

124. ATP:deoxyuridine 5'-phosphotransferase, EC 2.7.1.21
   ATP + deoxyuridine → ADP + dUMP + H+  (mitochondria)
   Genes: TK2 or TK1
   KEGG R02099; MetaNetX MNXR97817

125. 2'-deoxyuridine 5'-monophosphate phosphohydrolase, EC 3.1.3.-
   dUMP + H2O → deoxyuridine + Pi  (mitochondria)
   Genes: NT5C or NT5M or NT5C1B or HDDC2
   KEGG R02102; MetaNetX MNXR102028